Reduced_model_CF_WT_P2_Bio142 (LewisLabUCSD/iCHO3K): GLYCOSPHINGOLIPID METABOLISM
Organism: an organism or community that the file does not name
14 reactions and 25 genes.

- h2o + gibberellin a1(1-) => d-galactose + gibberellin a2 in the cytosol. Beta-Galactosidase, encoded by Lct or Glb1l or Glb1.
- cmp-n-acetylneuraminate + gibberellin a2 => H+ + cmp c9h12n3o8p + n-acetyl-beta-d-galactosaminyl-(1->4)-[alpha-n-acetylneuraminosyl-(2->3)]-beta-d-galactosyl-beta-d-glucosyl-(1<->1)-ceramide anion in the cytosol. Lactosylceramide Alpha-2, 3-Sialyltransferase, encoded by LOC113836690 or St3gal5.
- udpgalactose + n-acetyl-beta-d-galactosaminyl-(1->4)-[alpha-n-acetylneuraminosyl-(2->3)]-beta-d-galactosyl-beta-d-glucosyl-(1<->1)-ceramide anion => H+ + udp c9h11n2o12p2 + ganglioside gm1 in the cytosol. Ganglioside Galactosyltransferase, encoded by B3galt4 or B3galt4.
- h2o + ganglioside gm1 => d-galactose + n-acetyl-beta-d-galactosaminyl-(1->4)-[alpha-n-acetylneuraminosyl-(2->3)]-beta-d-galactosyl-beta-d-glucosyl-(1<->1)-ceramide anion in the cytosol. Beta-Galactosidase, encoded by Lct or Glb1l or Glb1.
- cmp-n-acetylneuraminate + galactosyl glucosyl ceramide => H+ + cmp c9h12n3o8p + alpha-n-acetylneuraminosyl-(2->3)-beta-d-galactosyl-(1->4)-beta-d-glucosylceramide(1-); gm3 in the cytosol. Lactosylceramide Alpha-2, 3-Sialyltransferase, encoded by St3gal5.
- cmp-n-acetylneuraminate + alpha-n-acetylneuraminosyl-(2->3)-beta-d-galactosyl-(1->4)-beta-d-glucosylceramide(1-); gm3 => H+ + cmp c9h12n3o8p + gd3 in the cytosol. Alpha-N-Acetylneuraminate Alpha-2, 8-Sialyltransferase, encoded by St8sia1.
- udp-n-acetyl-d-glucosamine + galactosyl glucosyl ceramide => H+ + udp c9h11n2o12p2 + lactotriaosylceramide in the cytosol. Lactosylceramide 1, 3-N-Acetyl-Beta-D-Glucosaminyltransferase, encoded by B3gnt5.
- udpgalactose + lactotriaosylceramide => H+ + udp c9h11n2o12p2 + paragloboside in the cytosol. HMR 0875, encoded by B4galt1 or B4galt2 or B4galt4 or B4galt3.
- udp-n-acetyl-d-glucosamine + paragloboside => H+ + udp c9h11n2o12p2 + nlc5cer in the cytosol. N-Acetyllactosaminide Beta-1, 3-N-Acetylglucosaminyltransferase, encoded by B3gnt2 or B4gat1 or B3gnt4 or B3gnt3.
- udpgalactose + nlc5cer => H+ + udp c9h11n2o12p2 + nLc6Cer in the cytosol. HMR 0890, encoded by B4galt1 or B4galt2 or B4galt4 or B4galt3.
- gdp-l-fucose + nLc6Cer => H+ + gdp c10h12n5o11p2 + vi2fuc-nlc6 in the cytosol. HMR_0898, encoded by Fut1 or LOC113836307.
- udpgalactose + vi2fuc-nlc6 => H+ + udp c9h11n2o12p2 + (gal)4 (glc)1 (glcnac)2 (lfuc)1 (cer)1 (14) in the cytosol. Fucosylgalactoside 3-Alpha-Galactosyltransferase, encoded by Abo or Abo.
- trihexosyl ceramide + udp-n-acetyl-d-galactosamine => H+ + udp c9h11n2o12p2 + globoside in the cytosol. Globotriaosylceramide 3-Beta-N-Acetylgalactosaminyltransferase, encoded by B3galnt1.
- h2o + globoside => n-acetyl-d-galactosamine + trihexosyl ceramide in the cytosol. Beta-N-Acetylhexosaminidase, encoded by LOC100756663 or LOC100756951 or LOC100766960 or Hexd or Hexa.

Genes: B3galnt1, LOC100756663, LOC100756951, LOC100766960, Hexd, Hexa, Lct, Glb1l, Glb1, St3gal5, B3galt4, St8sia1, LOC113836690, B3gnt5, B4galt1, B4galt2, B4galt4, B4galt3, B3gnt2, B4gat1, B3gnt4, B3gnt3, Fut1, LOC113836307, Abo